One subsystem of Phycisphaera-mikurensis (paromita98/RECONSTRUCTION-OF-GENOME-SCALE-METABOLIC-MODEL), a genome-scale metabolic model of Phycisphaera mikurensis: 5 reactions.

1. GTP 7,8-8,9-dihydrolase, EC 3.5.4.16
   H2O + GTP → 2 H+ + Formate + 7,8-Dihydroneopterin 3'-triphosphate  (cytosol)

2. formamidopyrimidine nucleoside triphosphate amidohydrolase, EC 3.5.4.16
   H2O + Formamidopyrimidine nucleoside triphosphate ⇌ H+ + Formate + 2,5-Diaminopyrimidine nucleoside triphosphate  (cytosol)

3. 2,5-Diaminopyrimidine nucleoside triphosphate mutase, EC 3.5.4.16
   2,5-Diaminopyrimidine nucleoside triphosphate ⇌ 2,5-Diamino-6-(5'-triphosphoryl-3',4'-trihydroxy-2'-oxopentyl)- amino-4-oxopyrimidine  (cytosol)

4. 2-Amino-4-hydroxy-6-(erythro-1,2,3-trihydroxypropyl) dihydropteridine triphosphate hydrolase, EC 3.5.4.16
   2,5-Diamino-6-(5'-triphosphoryl-3',4'-trihydroxy-2'-oxopentyl)- amino-4-oxopyrimidine → H2O + 7,8-Dihydroneopterin 3'-triphosphate  (cytosol)

5. GTP 8,9-hydrolase, EC 3.5.4.16
   H2O + GTP → H+ + Formamidopyrimidine nucleoside triphosphate  (cytosol)

Subsystem: 6-hydroxymethyl-dihydropterin diphosphate biosynthesis IV (Plasmodium)